Reactions with no subsystem in Saccharomyces cerevisiae S288C (part 114 of 132)
Subsystem of modelSCE_HSA (edkerk/pcSecYeastSpecies), a genome-scale metabolic model of Saccharomyces cerevisiae S288C. It holds 21267 reactions and 874 genes.

19137. r_YPR060C_peptide_translation
   1030 H2O + 515 ATP + 515 GTP + 11 Ala-tRNA(Ala) + 15 Arg-tRNA(Arg) + 13 Asn-tRNA(Asn) + 14 Asp-tRNA(Asp) + 2 Cys-tRNA(Cys) + 5 Gln-tRNA(Gln) + 27 Glu-tRNA(Glu) + 8 Gly-tRNA(Gly) + 4 His-tRNA(His) + 27 Ile-tRNA(Ile) + 20 Leu-tRNA(Leu) + 23 Lys-tRNA(Lys) + 4 Met-tRNA(Met) + 14 Phe-tRNA(Phe) + 16 Pro-tRNA(Pro) + 17 Ser-tRNA(Ser) + 11 Thr-tRNA(Thr) + Trp-tRNA(Trp) + 10 Tyr-tRNA(Tyr) + 15 Val-tRNA(Val) → 1030 H+ + 1030 phosphate + 515 ADP + 515 GDP + 11 tRNA(Ala) + 15 tRNA(Arg) + 13 tRNA(Asn) + 14 tRNA(Asp) + 2 tRNA(Cys) + 5 tRNA(Gln) + 27 tRNA(Glu) + 8 tRNA(Gly) + 4 tRNA(His) + 27 tRNA(Ile) + 20 tRNA(Leu) + 23 tRNA(Lys) + 4 tRNA(Met) + 14 tRNA(Phe) + 16 tRNA(Pro) + 17 tRNA(Ser) + 11 tRNA(Thr) + tRNA(Trp) + 10 tRNA(Tyr) + 15 tRNA(Val) + YPR060C_peptide  (cytoplasm)

19138. r_YPR062W_peptide_translation
   638 H2O + 319 ATP + 319 GTP + 6 Ala-tRNA(Ala) + 7 Arg-tRNA(Arg) + 6 Asn-tRNA(Asn) + 10 Asp-tRNA(Asp) + 6 Cys-tRNA(Cys) + 5 Gln-tRNA(Gln) + 13 Glu-tRNA(Glu) + 21 Gly-tRNA(Gly) + 3 His-tRNA(His) + 10 Ile-tRNA(Ile) + 9 Leu-tRNA(Leu) + 13 Lys-tRNA(Lys) + 8 Met-tRNA(Met) + 4 Phe-tRNA(Phe) + 4 Pro-tRNA(Pro) + 6 Ser-tRNA(Ser) + 9 Thr-tRNA(Thr) + 2 Trp-tRNA(Trp) + 6 Tyr-tRNA(Tyr) + 11 Val-tRNA(Val) → 638 H+ + 638 phosphate + 319 ADP + 319 GDP + 6 tRNA(Ala) + 7 tRNA(Arg) + 6 tRNA(Asn) + 10 tRNA(Asp) + 6 tRNA(Cys) + 5 tRNA(Gln) + 13 tRNA(Glu) + 21 tRNA(Gly) + 3 tRNA(His) + 10 tRNA(Ile) + 9 tRNA(Leu) + 13 tRNA(Lys) + 8 tRNA(Met) + 4 tRNA(Phe) + 4 tRNA(Pro) + 6 tRNA(Ser) + 9 tRNA(Thr) + 2 tRNA(Trp) + 6 tRNA(Tyr) + 11 tRNA(Val) + YPR062W_peptide  (cytoplasm)

19139. r_YPR069C_peptide_translation
   1178 H2O + 589 ATP + 589 GTP + 19 Ala-tRNA(Ala) + 7 Arg-tRNA(Arg) + 9 Asn-tRNA(Asn) + 17 Asp-tRNA(Asp) + 4 Cys-tRNA(Cys) + 10 Gln-tRNA(Gln) + 26 Glu-tRNA(Glu) + 14 Gly-tRNA(Gly) + 10 His-tRNA(His) + 20 Ile-tRNA(Ile) + 23 Leu-tRNA(Leu) + 24 Lys-tRNA(Lys) + 8 Met-tRNA(Met) + 12 Phe-tRNA(Phe) + 14 Pro-tRNA(Pro) + 17 Ser-tRNA(Ser) + 20 Thr-tRNA(Thr) + 5 Trp-tRNA(Trp) + 12 Tyr-tRNA(Tyr) + 23 Val-tRNA(Val) → 1178 H+ + 1178 phosphate + 589 ADP + 589 GDP + 19 tRNA(Ala) + 7 tRNA(Arg) + 9 tRNA(Asn) + 17 tRNA(Asp) + 4 tRNA(Cys) + 10 tRNA(Gln) + 26 tRNA(Glu) + 14 tRNA(Gly) + 10 tRNA(His) + 20 tRNA(Ile) + 23 tRNA(Leu) + 24 tRNA(Lys) + 8 tRNA(Met) + 12 tRNA(Phe) + 14 tRNA(Pro) + 17 tRNA(Ser) + 20 tRNA(Thr) + 5 tRNA(Trp) + 12 tRNA(Tyr) + 23 tRNA(Val) + YPR069C_peptide  (cytoplasm)

19140. r_YPR074C_peptide_translation
   2726 H2O + 1363 ATP + 1363 GTP + 68 Ala-tRNA(Ala) + 22 Arg-tRNA(Arg) + 31 Asn-tRNA(Asn) + 34 Asp-tRNA(Asp) + 2 Cys-tRNA(Cys) + 23 Gln-tRNA(Gln) + 35 Glu-tRNA(Glu) + 58 Gly-tRNA(Gly) + 17 His-tRNA(His) + 36 Ile-tRNA(Ile) + 63 Leu-tRNA(Leu) + 43 Lys-tRNA(Lys) + 12 Met-tRNA(Met) + 28 Phe-tRNA(Phe) + 38 Pro-tRNA(Pro) + 57 Ser-tRNA(Ser) + 37 Thr-tRNA(Thr) + 9 Trp-tRNA(Trp) + 26 Tyr-tRNA(Tyr) + 42 Val-tRNA(Val) → 2726 H+ + 2726 phosphate + 1363 ADP + 1363 GDP + 68 tRNA(Ala) + 22 tRNA(Arg) + 31 tRNA(Asn) + 34 tRNA(Asp) + 2 tRNA(Cys) + 23 tRNA(Gln) + 35 tRNA(Glu) + 58 tRNA(Gly) + 17 tRNA(His) + 36 tRNA(Ile) + 63 tRNA(Leu) + 43 tRNA(Lys) + 12 tRNA(Met) + 28 tRNA(Phe) + 38 tRNA(Pro) + 57 tRNA(Ser) + 37 tRNA(Thr) + 9 tRNA(Trp) + 26 tRNA(Tyr) + 42 tRNA(Val) + YPR074C_peptide  (cytoplasm)

19141. r_YPR081C_peptide_translation
   2478 H2O + 1239 ATP + 1239 GTP + 21 Ala-tRNA(Ala) + 36 Arg-tRNA(Arg) + 34 Asn-tRNA(Asn) + 36 Asp-tRNA(Asp) + 8 Cys-tRNA(Cys) + 25 Gln-tRNA(Gln) + 46 Glu-tRNA(Glu) + 37 Gly-tRNA(Gly) + 13 His-tRNA(His) + 44 Ile-tRNA(Ile) + 58 Leu-tRNA(Leu) + 46 Lys-tRNA(Lys) + 19 Met-tRNA(Met) + 39 Phe-tRNA(Phe) + 25 Pro-tRNA(Pro) + 40 Ser-tRNA(Ser) + 38 Thr-tRNA(Thr) + 6 Trp-tRNA(Trp) + 13 Tyr-tRNA(Tyr) + 35 Val-tRNA(Val) → 2478 H+ + 2478 phosphate + 1239 ADP + 1239 GDP + 21 tRNA(Ala) + 36 tRNA(Arg) + 34 tRNA(Asn) + 36 tRNA(Asp) + 8 tRNA(Cys) + 25 tRNA(Gln) + 46 tRNA(Glu) + 37 tRNA(Gly) + 13 tRNA(His) + 44 tRNA(Ile) + 58 tRNA(Leu) + 46 tRNA(Lys) + 19 tRNA(Met) + 39 tRNA(Phe) + 25 tRNA(Pro) + 40 tRNA(Ser) + 38 tRNA(Thr) + 6 tRNA(Trp) + 13 tRNA(Tyr) + 35 tRNA(Val) + YPR081C_peptide  (cytoplasm)

19142. r_YPR113W_peptide_translation
   886 H2O + 443 ATP + 443 GTP + 19 Ala-tRNA(Ala) + 7 Arg-tRNA(Arg) + 11 Asn-tRNA(Asn) + 8 Asp-tRNA(Asp) + 5 Cys-tRNA(Cys) + 7 Gln-tRNA(Gln) + 6 Glu-tRNA(Glu) + 11 Gly-tRNA(Gly) + 6 His-tRNA(His) + 8 Ile-tRNA(Ile) + 25 Leu-tRNA(Leu) + 12 Lys-tRNA(Lys) + 9 Met-tRNA(Met) + 13 Phe-tRNA(Phe) + 5 Pro-tRNA(Pro) + 19 Ser-tRNA(Ser) + 18 Thr-tRNA(Thr) + 4 Trp-tRNA(Trp) + 13 Tyr-tRNA(Tyr) + 15 Val-tRNA(Val) → 886 H+ + 886 phosphate + 443 ADP + 443 GDP + 19 tRNA(Ala) + 7 tRNA(Arg) + 11 tRNA(Asn) + 8 tRNA(Asp) + 5 tRNA(Cys) + 7 tRNA(Gln) + 6 tRNA(Glu) + 11 tRNA(Gly) + 6 tRNA(His) + 8 tRNA(Ile) + 25 tRNA(Leu) + 12 tRNA(Lys) + 9 tRNA(Met) + 13 tRNA(Phe) + 5 tRNA(Pro) + 19 tRNA(Ser) + 18 tRNA(Thr) + 4 tRNA(Trp) + 13 tRNA(Tyr) + 15 tRNA(Val) + YPR113W_peptide  (cytoplasm)

19143. r_YPR118W_peptide_translation
   1650 H2O + 825 ATP + 825 GTP + 24 Ala-tRNA(Ala) + 13 Arg-tRNA(Arg) + 24 Asn-tRNA(Asn) + 27 Asp-tRNA(Asp) + 4 Cys-tRNA(Cys) + 8 Gln-tRNA(Gln) + 26 Glu-tRNA(Glu) + 27 Gly-tRNA(Gly) + 4 His-tRNA(His) + 35 Ile-tRNA(Ile) + 41 Leu-tRNA(Leu) + 26 Lys-tRNA(Lys) + 6 Met-tRNA(Met) + 15 Phe-tRNA(Phe) + 19 Pro-tRNA(Pro) + 33 Ser-tRNA(Ser) + 31 Thr-tRNA(Thr) + 3 Trp-tRNA(Trp) + 12 Tyr-tRNA(Tyr) + 34 Val-tRNA(Val) → 1650 H+ + 1650 phosphate + 825 ADP + 825 GDP + 24 tRNA(Ala) + 13 tRNA(Arg) + 24 tRNA(Asn) + 27 tRNA(Asp) + 4 tRNA(Cys) + 8 tRNA(Gln) + 26 tRNA(Glu) + 27 tRNA(Gly) + 4 tRNA(His) + 35 tRNA(Ile) + 41 tRNA(Leu) + 26 tRNA(Lys) + 6 tRNA(Met) + 15 tRNA(Phe) + 19 tRNA(Pro) + 33 tRNA(Ser) + 31 tRNA(Thr) + 3 tRNA(Trp) + 12 tRNA(Tyr) + 34 tRNA(Val) + YPR118W_peptide  (cytoplasm)

19144. r_YPR121W_peptide_translation
   2294 H2O + 1147 ATP + 1147 GTP + 42 Ala-tRNA(Ala) + 21 Arg-tRNA(Arg) + 24 Asn-tRNA(Asn) + 34 Asp-tRNA(Asp) + 22 Cys-tRNA(Cys) + 16 Gln-tRNA(Gln) + 36 Glu-tRNA(Glu) + 35 Gly-tRNA(Gly) + 11 His-tRNA(His) + 43 Ile-tRNA(Ile) + 53 Leu-tRNA(Leu) + 38 Lys-tRNA(Lys) + 13 Met-tRNA(Met) + 18 Phe-tRNA(Phe) + 27 Pro-tRNA(Pro) + 33 Ser-tRNA(Ser) + 37 Thr-tRNA(Thr) + 4 Trp-tRNA(Trp) + 22 Tyr-tRNA(Tyr) + 44 Val-tRNA(Val) → 2294 H+ + 2294 phosphate + 1147 ADP + 1147 GDP + 42 tRNA(Ala) + 21 tRNA(Arg) + 24 tRNA(Asn) + 34 tRNA(Asp) + 22 tRNA(Cys) + 16 tRNA(Gln) + 36 tRNA(Glu) + 35 tRNA(Gly) + 11 tRNA(His) + 43 tRNA(Ile) + 53 tRNA(Leu) + 38 tRNA(Lys) + 13 tRNA(Met) + 18 tRNA(Phe) + 27 tRNA(Pro) + 33 tRNA(Ser) + 37 tRNA(Thr) + 4 tRNA(Trp) + 22 tRNA(Tyr) + 44 tRNA(Val) + YPR121W_peptide  (cytoplasm)

19145. r_YPR127W_peptide_translation
   1386 H2O + 693 ATP + 693 GTP + 21 Ala-tRNA(Ala) + 14 Arg-tRNA(Arg) + 18 Asn-tRNA(Asn) + 20 Asp-tRNA(Asp) + 5 Cys-tRNA(Cys) + 10 Gln-tRNA(Gln) + 26 Glu-tRNA(Glu) + 25 Gly-tRNA(Gly) + 9 His-tRNA(His) + 24 Ile-tRNA(Ile) + 31 Leu-tRNA(Leu) + 24 Lys-tRNA(Lys) + 6 Met-tRNA(Met) + 18 Phe-tRNA(Phe) + 12 Pro-tRNA(Pro) + 29 Ser-tRNA(Ser) + 16 Thr-tRNA(Thr) + 4 Trp-tRNA(Trp) + 11 Tyr-tRNA(Tyr) + 23 Val-tRNA(Val) → 1386 H+ + 1386 phosphate + 693 ADP + 693 GDP + 21 tRNA(Ala) + 14 tRNA(Arg) + 18 tRNA(Asn) + 20 tRNA(Asp) + 5 tRNA(Cys) + 10 tRNA(Gln) + 26 tRNA(Glu) + 25 tRNA(Gly) + 9 tRNA(His) + 24 tRNA(Ile) + 31 tRNA(Leu) + 24 tRNA(Lys) + 6 tRNA(Met) + 18 tRNA(Phe) + 12 tRNA(Pro) + 29 tRNA(Ser) + 16 tRNA(Thr) + 4 tRNA(Trp) + 11 tRNA(Tyr) + 23 tRNA(Val) + YPR127W_peptide  (cytoplasm)

19146. r_YPR128C_peptide_translation
   1318 H2O + 659 ATP + 659 GTP + 25 Ala-tRNA(Ala) + 11 Arg-tRNA(Arg) + 15 Asn-tRNA(Asn) + 8 Asp-tRNA(Asp) + Cys-tRNA(Cys) + 16 Gln-tRNA(Gln) + 12 Glu-tRNA(Glu) + 20 Gly-tRNA(Gly) + 5 His-tRNA(His) + 20 Ile-tRNA(Ile) + 40 Leu-tRNA(Leu) + 24 Lys-tRNA(Lys) + 9 Met-tRNA(Met) + 20 Phe-tRNA(Phe) + 9 Pro-tRNA(Pro) + 31 Ser-tRNA(Ser) + 25 Thr-tRNA(Thr) + 3 Trp-tRNA(Trp) + 11 Tyr-tRNA(Tyr) + 24 Val-tRNA(Val) → 1318 H+ + 1318 phosphate + 659 ADP + 659 GDP + 25 tRNA(Ala) + 11 tRNA(Arg) + 15 tRNA(Asn) + 8 tRNA(Asp) + tRNA(Cys) + 16 tRNA(Gln) + 12 tRNA(Glu) + 20 tRNA(Gly) + 5 tRNA(His) + 20 tRNA(Ile) + 40 tRNA(Leu) + 24 tRNA(Lys) + 9 tRNA(Met) + 20 tRNA(Phe) + 9 tRNA(Pro) + 31 tRNA(Ser) + 25 tRNA(Thr) + 3 tRNA(Trp) + 11 tRNA(Tyr) + 24 tRNA(Val) + YPR128C_peptide  (cytoplasm)

19147. r_YPR138C_peptide_translation
   1962 H2O + 981 ATP + 981 GTP + 48 Ala-tRNA(Ala) + 13 Arg-tRNA(Arg) + 21 Asn-tRNA(Asn) + 19 Asp-tRNA(Asp) + 11 Cys-tRNA(Cys) + 10 Gln-tRNA(Gln) + 17 Glu-tRNA(Glu) + 48 Gly-tRNA(Gly) + 10 His-tRNA(His) + 33 Ile-tRNA(Ile) + 48 Leu-tRNA(Leu) + 18 Lys-tRNA(Lys) + 15 Met-tRNA(Met) + 26 Phe-tRNA(Phe) + 11 Pro-tRNA(Pro) + 36 Ser-tRNA(Ser) + 31 Thr-tRNA(Thr) + 17 Trp-tRNA(Trp) + 24 Tyr-tRNA(Tyr) + 34 Val-tRNA(Val) → 1962 H+ + 1962 phosphate + 981 ADP + 981 GDP + 48 tRNA(Ala) + 13 tRNA(Arg) + 21 tRNA(Asn) + 19 tRNA(Asp) + 11 tRNA(Cys) + 10 tRNA(Gln) + 17 tRNA(Glu) + 48 tRNA(Gly) + 10 tRNA(His) + 33 tRNA(Ile) + 48 tRNA(Leu) + 18 tRNA(Lys) + 15 tRNA(Met) + 26 tRNA(Phe) + 11 tRNA(Pro) + 36 tRNA(Ser) + 31 tRNA(Thr) + 17 tRNA(Trp) + 24 tRNA(Tyr) + 34 tRNA(Val) + YPR138C_peptide  (cytoplasm)

19148. r_YPR139C_peptide_translation
   1206 H2O + 603 ATP + 603 GTP + 11 Ala-tRNA(Ala) + 11 Arg-tRNA(Arg) + 20 Asn-tRNA(Asn) + 10 Asp-tRNA(Asp) + 5 Cys-tRNA(Cys) + 9 Gln-tRNA(Gln) + 15 Glu-tRNA(Glu) + 19 Gly-tRNA(Gly) + 2 His-tRNA(His) + 25 Ile-tRNA(Ile) + 36 Leu-tRNA(Leu) + 34 Lys-tRNA(Lys) + 9 Met-tRNA(Met) + 13 Phe-tRNA(Phe) + 13 Pro-tRNA(Pro) + 18 Ser-tRNA(Ser) + 21 Thr-tRNA(Thr) + 2 Trp-tRNA(Trp) + 9 Tyr-tRNA(Tyr) + 19 Val-tRNA(Val) → 1206 H+ + 1206 phosphate + 603 ADP + 603 GDP + 11 tRNA(Ala) + 11 tRNA(Arg) + 20 tRNA(Asn) + 10 tRNA(Asp) + 5 tRNA(Cys) + 9 tRNA(Gln) + 15 tRNA(Glu) + 19 tRNA(Gly) + 2 tRNA(His) + 25 tRNA(Ile) + 36 tRNA(Leu) + 34 tRNA(Lys) + 9 tRNA(Met) + 13 tRNA(Phe) + 13 tRNA(Pro) + 18 tRNA(Ser) + 21 tRNA(Thr) + 2 tRNA(Trp) + 9 tRNA(Tyr) + 19 tRNA(Val) + YPR139C_peptide  (cytoplasm)

19149. r_YPR140W_peptide_translation
   1530 H2O + 765 ATP + 765 GTP + 17 Ala-tRNA(Ala) + 28 Arg-tRNA(Arg) + 17 Asn-tRNA(Asn) + 23 Asp-tRNA(Asp) + 2 Cys-tRNA(Cys) + 7 Gln-tRNA(Gln) + 27 Glu-tRNA(Glu) + 19 Gly-tRNA(Gly) + 6 His-tRNA(His) + 18 Ile-tRNA(Ile) + 40 Leu-tRNA(Leu) + 26 Lys-tRNA(Lys) + 10 Met-tRNA(Met) + 23 Phe-tRNA(Phe) + 27 Pro-tRNA(Pro) + 31 Ser-tRNA(Ser) + 18 Thr-tRNA(Thr) + 10 Trp-tRNA(Trp) + 12 Tyr-tRNA(Tyr) + 21 Val-tRNA(Val) → 1530 H+ + 1530 phosphate + 765 ADP + 765 GDP + 17 tRNA(Ala) + 28 tRNA(Arg) + 17 tRNA(Asn) + 23 tRNA(Asp) + 2 tRNA(Cys) + 7 tRNA(Gln) + 27 tRNA(Glu) + 19 tRNA(Gly) + 6 tRNA(His) + 18 tRNA(Ile) + 40 tRNA(Leu) + 26 tRNA(Lys) + 10 tRNA(Met) + 23 tRNA(Phe) + 27 tRNA(Pro) + 31 tRNA(Ser) + 18 tRNA(Thr) + 10 tRNA(Trp) + 12 tRNA(Tyr) + 21 tRNA(Val) + YPR140W_peptide  (cytoplasm)

19150. r_YPR145W_peptide_translation
   2294 H2O + 1147 ATP + 1147 GTP + 54 Ala-tRNA(Ala) + 30 Arg-tRNA(Arg) + 10 Asn-tRNA(Asn) + 45 Asp-tRNA(Asp) + 9 Cys-tRNA(Cys) + 14 Gln-tRNA(Gln) + 38 Glu-tRNA(Glu) + 35 Gly-tRNA(Gly) + 19 His-tRNA(His) + 40 Ile-tRNA(Ile) + 45 Leu-tRNA(Leu) + 38 Lys-tRNA(Lys) + 15 Met-tRNA(Met) + 23 Phe-tRNA(Phe) + 30 Pro-tRNA(Pro) + 36 Ser-tRNA(Ser) + 34 Thr-tRNA(Thr) + 11 Trp-tRNA(Trp) + 23 Tyr-tRNA(Tyr) + 24 Val-tRNA(Val) → 2294 H+ + 2294 phosphate + 1147 ADP + 1147 GDP + 54 tRNA(Ala) + 30 tRNA(Arg) + 10 tRNA(Asn) + 45 tRNA(Asp) + 9 tRNA(Cys) + 14 tRNA(Gln) + 38 tRNA(Glu) + 35 tRNA(Gly) + 19 tRNA(His) + 40 tRNA(Ile) + 45 tRNA(Leu) + 38 tRNA(Lys) + 15 tRNA(Met) + 23 tRNA(Phe) + 30 tRNA(Pro) + 36 tRNA(Ser) + 34 tRNA(Thr) + 11 tRNA(Trp) + 23 tRNA(Tyr) + 24 tRNA(Val) + YPR145W_peptide  (cytoplasm)

19151. r_YPR156C_peptide_translation
   2494 H2O + 1247 ATP + 1247 GTP + 57 Ala-tRNA(Ala) + 21 Arg-tRNA(Arg) + 23 Asn-tRNA(Asn) + 20 Asp-tRNA(Asp) + 11 Cys-tRNA(Cys) + 15 Gln-tRNA(Gln) + 29 Glu-tRNA(Glu) + 48 Gly-tRNA(Gly) + 7 His-tRNA(His) + 44 Ile-tRNA(Ile) + 60 Leu-tRNA(Leu) + 27 Lys-tRNA(Lys) + 19 Met-tRNA(Met) + 33 Phe-tRNA(Phe) + 36 Pro-tRNA(Pro) + 60 Ser-tRNA(Ser) + 30 Thr-tRNA(Thr) + 13 Trp-tRNA(Trp) + 27 Tyr-tRNA(Tyr) + 43 Val-tRNA(Val) → 2494 H+ + 2494 phosphate + 1247 ADP + 1247 GDP + 57 tRNA(Ala) + 21 tRNA(Arg) + 23 tRNA(Asn) + 20 tRNA(Asp) + 11 tRNA(Cys) + 15 tRNA(Gln) + 29 tRNA(Glu) + 48 tRNA(Gly) + 7 tRNA(His) + 44 tRNA(Ile) + 60 tRNA(Leu) + 27 tRNA(Lys) + 19 tRNA(Met) + 33 tRNA(Phe) + 36 tRNA(Pro) + 60 tRNA(Ser) + 30 tRNA(Thr) + 13 tRNA(Trp) + 27 tRNA(Tyr) + 43 tRNA(Val) + YPR156C_peptide  (cytoplasm)

19152. r_YPR159W_peptide_translation
   2886 H2O + 1443 ATP + 1443 GTP + 42 Ala-tRNA(Ala) + 26 Arg-tRNA(Arg) + 46 Asn-tRNA(Asn) + 59 Asp-tRNA(Asp) + 6 Cys-tRNA(Cys) + 27 Gln-tRNA(Gln) + 33 Glu-tRNA(Glu) + 55 Gly-tRNA(Gly) + 15 His-tRNA(His) + 34 Ile-tRNA(Ile) + 55 Leu-tRNA(Leu) + 20 Lys-tRNA(Lys) + 14 Met-tRNA(Met) + 33 Phe-tRNA(Phe) + 46 Pro-tRNA(Pro) + 78 Ser-tRNA(Ser) + 50 Thr-tRNA(Thr) + 14 Trp-tRNA(Trp) + 41 Tyr-tRNA(Tyr) + 27 Val-tRNA(Val) → 2886 H+ + 2886 phosphate + 1443 ADP + 1443 GDP + 42 tRNA(Ala) + 26 tRNA(Arg) + 46 tRNA(Asn) + 59 tRNA(Asp) + 6 tRNA(Cys) + 27 tRNA(Gln) + 33 tRNA(Glu) + 55 tRNA(Gly) + 15 tRNA(His) + 34 tRNA(Ile) + 55 tRNA(Leu) + 20 tRNA(Lys) + 14 tRNA(Met) + 33 tRNA(Phe) + 46 tRNA(Pro) + 78 tRNA(Ser) + 50 tRNA(Thr) + 14 tRNA(Trp) + 41 tRNA(Tyr) + 27 tRNA(Val) + YPR159W_peptide  (cytoplasm)

19153. r_YPR160W_peptide_translation
   3614 H2O + 1807 ATP + 1807 GTP + 56 Ala-tRNA(Ala) + 40 Arg-tRNA(Arg) + 53 Asn-tRNA(Asn) + 61 Asp-tRNA(Asp) + 5 Cys-tRNA(Cys) + 35 Gln-tRNA(Gln) + 66 Glu-tRNA(Glu) + 48 Gly-tRNA(Gly) + 19 His-tRNA(His) + 61 Ile-tRNA(Ile) + 83 Leu-tRNA(Leu) + 63 Lys-tRNA(Lys) + 19 Met-tRNA(Met) + 43 Phe-tRNA(Phe) + 41 Pro-tRNA(Pro) + 53 Ser-tRNA(Ser) + 45 Thr-tRNA(Thr) + 17 Trp-tRNA(Trp) + 36 Tyr-tRNA(Tyr) + 59 Val-tRNA(Val) → 3614 H+ + 3614 phosphate + 1807 ADP + 1807 GDP + 56 tRNA(Ala) + 40 tRNA(Arg) + 53 tRNA(Asn) + 61 tRNA(Asp) + 5 tRNA(Cys) + 35 tRNA(Gln) + 66 tRNA(Glu) + 48 tRNA(Gly) + 19 tRNA(His) + 61 tRNA(Ile) + 83 tRNA(Leu) + 63 tRNA(Lys) + 19 tRNA(Met) + 43 tRNA(Phe) + 41 tRNA(Pro) + 53 tRNA(Ser) + 45 tRNA(Thr) + 17 tRNA(Trp) + 36 tRNA(Tyr) + 59 tRNA(Val) + YPR160W_peptide  (cytoplasm)

19154. r_YPR167C_peptide_translation
   1050 H2O + 525 ATP + 525 GTP + 15 Ala-tRNA(Ala) + 8 Arg-tRNA(Arg) + 11 Asn-tRNA(Asn) + 17 Asp-tRNA(Asp) + 2 Cys-tRNA(Cys) + 15 Gln-tRNA(Gln) + 22 Glu-tRNA(Glu) + 13 Gly-tRNA(Gly) + 10 His-tRNA(His) + 20 Ile-tRNA(Ile) + 25 Leu-tRNA(Leu) + 22 Lys-tRNA(Lys) + 4 Met-tRNA(Met) + 11 Phe-tRNA(Phe) + 10 Pro-tRNA(Pro) + 13 Ser-tRNA(Ser) + 16 Thr-tRNA(Thr) + 5 Trp-tRNA(Trp) + 14 Tyr-tRNA(Tyr) + 9 Val-tRNA(Val) → 1050 H+ + 1050 phosphate + 525 ADP + 525 GDP + 15 tRNA(Ala) + 8 tRNA(Arg) + 11 tRNA(Asn) + 17 tRNA(Asp) + 2 tRNA(Cys) + 15 tRNA(Gln) + 22 tRNA(Glu) + 13 tRNA(Gly) + 10 tRNA(His) + 20 tRNA(Ile) + 25 tRNA(Leu) + 22 tRNA(Lys) + 4 tRNA(Met) + 11 tRNA(Phe) + 10 tRNA(Pro) + 13 tRNA(Ser) + 16 tRNA(Thr) + 5 tRNA(Trp) + 14 tRNA(Tyr) + 9 tRNA(Val) + YPR167C_peptide  (cytoplasm)

19155. r_YPR183W_peptide_translation
   1074 H2O + 537 ATP + 537 GTP + 17 Ala-tRNA(Ala) + 13 Arg-tRNA(Arg) + 9 Asn-tRNA(Asn) + 12 Asp-tRNA(Asp) + 3 Cys-tRNA(Cys) + 10 Gln-tRNA(Gln) + 16 Glu-tRNA(Glu) + 17 Gly-tRNA(Gly) + 6 His-tRNA(His) + 17 Ile-tRNA(Ile) + 29 Leu-tRNA(Leu) + 16 Lys-tRNA(Lys) + 9 Met-tRNA(Met) + 17 Phe-tRNA(Phe) + 15 Pro-tRNA(Pro) + 16 Ser-tRNA(Ser) + 12 Thr-tRNA(Thr) + 2 Trp-tRNA(Trp) + 13 Tyr-tRNA(Tyr) + 19 Val-tRNA(Val) → 1074 H+ + 1074 phosphate + 537 ADP + 537 GDP + 17 tRNA(Ala) + 13 tRNA(Arg) + 9 tRNA(Asn) + 12 tRNA(Asp) + 3 tRNA(Cys) + 10 tRNA(Gln) + 16 tRNA(Glu) + 17 tRNA(Gly) + 6 tRNA(His) + 17 tRNA(Ile) + 29 tRNA(Leu) + 16 tRNA(Lys) + 9 tRNA(Met) + 17 tRNA(Phe) + 15 tRNA(Pro) + 16 tRNA(Ser) + 12 tRNA(Thr) + 2 tRNA(Trp) + 13 tRNA(Tyr) + 19 tRNA(Val) + YPR183W_peptide  (cytoplasm)

19156. r_YPR184W_peptide_translation
   6150 H2O + 3075 ATP + 3075 GTP + 84 Ala-tRNA(Ala) + 75 Arg-tRNA(Arg) + 89 Asn-tRNA(Asn) + 110 Asp-tRNA(Asp) + 20 Cys-tRNA(Cys) + 41 Gln-tRNA(Gln) + 94 Glu-tRNA(Glu) + 93 Gly-tRNA(Gly) + 41 His-tRNA(His) + 96 Ile-tRNA(Ile) + 148 Leu-tRNA(Leu) + 86 Lys-tRNA(Lys) + 27 Met-tRNA(Met) + 70 Phe-tRNA(Phe) + 84 Pro-tRNA(Pro) + 123 Ser-tRNA(Ser) + 67 Thr-tRNA(Thr) + 27 Trp-tRNA(Trp) + 78 Tyr-tRNA(Tyr) + 84 Val-tRNA(Val) → 6150 H+ + 6150 phosphate + 3075 ADP + 3075 GDP + 84 tRNA(Ala) + 75 tRNA(Arg) + 89 tRNA(Asn) + 110 tRNA(Asp) + 20 tRNA(Cys) + 41 tRNA(Gln) + 94 tRNA(Glu) + 93 tRNA(Gly) + 41 tRNA(His) + 96 tRNA(Ile) + 148 tRNA(Leu) + 86 tRNA(Lys) + 27 tRNA(Met) + 70 tRNA(Phe) + 84 tRNA(Pro) + 123 tRNA(Ser) + 67 tRNA(Thr) + 27 tRNA(Trp) + 78 tRNA(Tyr) + 84 tRNA(Val) + YPR184W_peptide  (cytoplasm)

19157. r_YPR191W_peptide_translation
   1478 H2O + 739 ATP + 739 GTP + 35 Ala-tRNA(Ala) + 16 Arg-tRNA(Arg) + 18 Asn-tRNA(Asn) + 25 Asp-tRNA(Asp) + Cys-tRNA(Cys) + 9 Gln-tRNA(Gln) + 21 Glu-tRNA(Glu) + 20 Gly-tRNA(Gly) + 3 His-tRNA(His) + 12 Ile-tRNA(Ile) + 47 Leu-tRNA(Leu) + 31 Lys-tRNA(Lys) + 2 Met-tRNA(Met) + 18 Phe-tRNA(Phe) + 12 Pro-tRNA(Pro) + 32 Ser-tRNA(Ser) + 19 Thr-tRNA(Thr) + 15 Tyr-tRNA(Tyr) + 33 Val-tRNA(Val) → 1478 H+ + 1478 phosphate + 739 ADP + 739 GDP + 35 tRNA(Ala) + 16 tRNA(Arg) + 18 tRNA(Asn) + 25 tRNA(Asp) + tRNA(Cys) + 9 tRNA(Gln) + 21 tRNA(Glu) + 20 tRNA(Gly) + 3 tRNA(His) + 12 tRNA(Ile) + 47 tRNA(Leu) + 31 tRNA(Lys) + 2 tRNA(Met) + 18 tRNA(Phe) + 12 tRNA(Pro) + 32 tRNA(Ser) + 19 tRNA(Thr) + 15 tRNA(Tyr) + 33 tRNA(Val) + YPR191W_peptide  (cytoplasm)

19158. r_YPR192W_peptide_translation
   1226 H2O + 613 ATP + 613 GTP + 40 Ala-tRNA(Ala) + 11 Arg-tRNA(Arg) + 8 Asn-tRNA(Asn) + 11 Asp-tRNA(Asp) + 8 Cys-tRNA(Cys) + 7 Gln-tRNA(Gln) + 11 Glu-tRNA(Glu) + 25 Gly-tRNA(Gly) + 9 His-tRNA(His) + 17 Ile-tRNA(Ile) + 27 Leu-tRNA(Leu) + 9 Lys-tRNA(Lys) + 12 Met-tRNA(Met) + 15 Phe-tRNA(Phe) + 12 Pro-tRNA(Pro) + 24 Ser-tRNA(Ser) + 22 Thr-tRNA(Thr) + 7 Trp-tRNA(Trp) + 8 Tyr-tRNA(Tyr) + 23 Val-tRNA(Val) → 1226 H+ + 1226 phosphate + 613 ADP + 613 GDP + 40 tRNA(Ala) + 11 tRNA(Arg) + 8 tRNA(Asn) + 11 tRNA(Asp) + 8 tRNA(Cys) + 7 tRNA(Gln) + 11 tRNA(Glu) + 25 tRNA(Gly) + 9 tRNA(His) + 17 tRNA(Ile) + 27 tRNA(Leu) + 9 tRNA(Lys) + 12 tRNA(Met) + 15 tRNA(Phe) + 12 tRNA(Pro) + 24 tRNA(Ser) + 22 tRNA(Thr) + 7 tRNA(Trp) + 8 tRNA(Tyr) + 23 tRNA(Val) + YPR192W_peptide  (cytoplasm)

19159. sec_RAC_complex_formation
   YDL229W_folding + YGR285C_folding + YHR064C_folding → sec_RAC_complex  (cytoplasm)

19160. sec_Sgt2_Get4_Get5_complex_formation
   YOR007C_folding + YOR164C_folding + YOL111C_folding → sec_Sgt2_Get4_Get5_complex  (cytoplasm)

19161. sec_Sec12p_Sar1p_Sec23p_Sec24p_Emp24p_Erp1p_Erp2p_Erv25p_Bos1p_Bet1p_complex_formation
   YNR026C_folding [endoplasmic reticulum membrane] + 3 YPL218W_folding [endoplasmic reticulum membrane] + 3 YPR181C_folding [cytoplasm] + 3 YIL109C_folding [cytoplasm] + YIL004C_folding [endoplasmic reticulum membrane] + YGL200C_folding [endoplasmic reticulum membrane] + YAR002C_A_folding [endoplasmic reticulum membrane] + YAL007C_folding [endoplasmic reticulum membrane] + YML012W_folding [endoplasmic reticulum membrane] + YLR078C_folding [endoplasmic reticulum membrane] → sec_Sec12p_Sar1p_Sec23p_Sec24p_Emp24p_Erp1p_Erp2p_Erv25p_Bos1p_Bet1p_complex [endoplasmic reticulum membrane]

19162. sec_Vps1p_Chc1p_Clc1p_complex_formation
   YGR167W_folding + YGL206C_folding + YKR001C_folding → sec_Vps1p_Chc1p_Clc1p_complex  (cytoplasm)

19163. YAL005C folding into c (YAL005C_folding_c)
   YAL005C_peptide → YAL005C_folding  (cytoplasm)

19164. YAL005C Misfolding (YAL005C_misfold_c)
   YAL005C_folding → YAL005C_misfolding  (cytoplasm)

19165. YAL005C Misfolding (YAL005C_degradation_misfolding_c)
   YAL005C_misfolding → YAL005C_subunit  (cytoplasm)

19166. r_YAL005C_subunit_degradation
   834 H2O + 834 ATP + YAL005C_subunit → 834 H+ + 834 phosphate + 51 L-glutamate + 9 L-methionine + 60 L-alanine + 23 L-glutamine + 834 ADP + 49 L-aspartate + 50 L-glycine + 26 L-arginine + 32 L-asparagine + 41 L-serine + 3 L-cysteine + 5 L-histidine + 40 L-isoleucine + 28 L-proline + 45 L-threonine + L-tryptophan + 10 L-tyrosine + 48 L-leucine + 53 L-lysine + 28 L-phenylalanine + 41 L-valine  (cytoplasm)

19167. YAL007C signal peptide recognition (YAL007C_co_translation_TC_sec_SRPC_complex)
   YAL007C_peptide → YAL007C_translocate_1  (cytoplasm)

19168. YAL007C signal peptide recognition (YAL007C_co_translation_TC_sec_SRC_complex)
   YAL007C_translocate_1 → YAL007C_translocate_2  (cytoplasm)

19169. Biding of YAL007C-SRPC-SRC to the translocator SEC61C SRCPC and SRC dissociation (YAL007C_co_translation_TC_sec_SEC61C_complex)
   2 H2O + 2 GTP + YAL007C_translocate_2 → H+ + 2 phosphate + 2 GDP + YAL007C_translocate_3  (cytoplasm)

19170. Biding of YAL007C-SRPC-SRC to the translocator SEC61C alternative SRCPC and SRC dissociation (YAL007C_co_translation_TC_sec_SSH1C_complex)
   2 H2O + 2 GTP + YAL007C_translocate_2 → H+ + 2 phosphate + 2 GDP + YAL007C_translocate_3  (cytoplasm)

19171. YAR002C_A signal peptide recognition (YAR002C_A_co_translation_TC_sec_SRPC_complex)
   YAR002C_A_peptide → YAR002C_A_translocate_1  (cytoplasm)

19172. YAR002C_A signal peptide recognition (YAR002C_A_co_translation_TC_sec_SRC_complex)
   YAR002C_A_translocate_1 → YAR002C_A_translocate_2  (cytoplasm)

19173. Biding of YAR002C_A-SRPC-SRC to the translocator SEC61C SRCPC and SRC dissociation (YAR002C_A_co_translation_TC_sec_SEC61C_complex)
   2 H2O + 2 GTP + YAR002C_A_translocate_2 → H+ + 2 phosphate + 2 GDP + YAR002C_A_translocate_3  (cytoplasm)

19174. Biding of YAR002C_A-SRPC-SRC to the translocator SEC61C alternative SRCPC and SRC dissociation (YAR002C_A_co_translation_TC_sec_SSH1C_complex)
   2 H2O + 2 GTP + YAR002C_A_translocate_2 → H+ + 2 phosphate + 2 GDP + YAR002C_A_translocate_3  (cytoplasm)

19175. YBL040C_Post_translation_PSTA_sec_RAC_complex
   YBL040C_peptide → YBL040C_translocate_1  (cytoplasm)

19176. YBL040C_Post_translation_PSTA_sec_Ssa1_Ydj1_Snl1_complex
   H2O + ATP + YBL040C_translocate_1 → H+ + phosphate + ADP + YBL040C_translocate_2  (cytoplasm)

19177. YBL040C_Post_translation_PSTA_sec_SEC61SEC63C_complex
   YBL040C_translocate_2 → YBL040C_translocate_3  (cytoplasm)

19178. YBL050W_Post_translation_PSTA_sec_RAC_complex
   YBL050W_peptide → YBL050W_translocate_1  (cytoplasm)

19179. YBL050W_Post_translation_PSTA_sec_Ssa1_Ydj1_Snl1_complex
   H2O + ATP + YBL050W_translocate_1 → H+ + phosphate + ADP + YBL050W_translocate_2  (cytoplasm)

19180. YBL050W_Post_translation_PSTA_sec_SEC61SEC63C_complex
   YBL050W_translocate_2 → YBL050W_translocate_3  (cytoplasm)

19181. YBR015C signal peptide recognition (YBR015C_co_translation_TC_sec_SRPC_complex)
   YBR015C_peptide → YBR015C_translocate_1  (cytoplasm)

19182. YBR015C signal peptide recognition (YBR015C_co_translation_TC_sec_SRC_complex)
   YBR015C_translocate_1 → YBR015C_translocate_2  (cytoplasm)

19183. Biding of YBR015C-SRPC-SRC to the translocator SEC61C SRCPC and SRC dissociation (YBR015C_co_translation_TC_sec_SEC61C_complex)
   2 H2O + 2 GTP + YBR015C_translocate_2 → H+ + 2 phosphate + 2 GDP + YBR015C_translocate_3  (cytoplasm)

19184. Biding of YBR015C-SRPC-SRC to the translocator SEC61C alternative SRCPC and SRC dissociation (YBR015C_co_translation_TC_sec_SSH1C_complex)
   2 H2O + 2 GTP + YBR015C_translocate_2 → H+ + 2 phosphate + 2 GDP + YBR015C_translocate_3  (cytoplasm)

19185. YBR015C_ERNG_NG_OSTC_complex ER N-glycosylation (YBR015C_ERNG_NG_sec_OSTC_complex)
   3 Glucose(3)Mannose(9)GlucoseNAc(2)-PP-dolichol + YBR015C → 3 dolichyl phosphate + YBR015C_G3M9  (endoplasmic reticulum)

19186. YBR015C_ERNG_FLI_NG_Cwh41p_complex ER Glycan trimming I (YBR015C_ERNG_FLI_NG_sec_Cwh41p_complex)
   3 H2O + YBR015C_G3M9 → 3 D-glucose + YBR015C_G2M9  (endoplasmic reticulum)

19187. YBR015C_ERNG_FLII_NG_Rot2p_complex ER Glycan trimming II (YBR015C_ERNG_FLII_NG_sec_Rot2p_complex)
   3 H2O + YBR015C_G2M9 → 3 D-glucose + YBR015C_G1M9  (endoplasmic reticulum)

19188. YBR015C_ERNG_FLIII_NG_Rot2p_complex ER Glycan trimming III (YBR015C_ERNG_FLIII_NG_sec_Rot2p_complex)
   3 H2O + YBR015C_G1M9 → 3 D-glucose + YBR015C_M9  (endoplasmic reticulum)

19189. YBR015C_ERNG_FLIV_NG_Mns1p_complex ER demanosylation I (YBR015C_ERNG_FLIV_NG_sec_Mns1p_complex)
   3 H2O + YBR015C_M9 → 3 D-mannose + YBR015C_M8  (endoplasmic reticulum)

19190. YBR015C_M8_COPII_TransM_ERGL1B_sec_Sec12p_Sar1p_Sec23p_Sec24p_Bet1p_Bos1p_complex Pre budding complex forming for soluble proteins (YBR015C_COPII_TransM_ERGL1B_sec_Sec12p_Sar1p_Sec23p_Sec24p_Bet1p_Bos1p_complex)
   H2O + GTP + YBR015C_M8 → H+ + phosphate + GDP + YBR015C_M8_COP_coated  (endoplasmic reticulum)

19191. YBR015C M9 ERAD misfold sec Kar2p complex (YBR015C_misfold_ERAD_sec_Kar2p_complex)
   15 H2O + 15 ATP + YBR015C_M9 → 15 H+ + 15 phosphate + 15 ADP + YBR015C_M9_misf  (endoplasmic reticulum)

19192. YBR015C M9 ERAD2B (YBR015C_ERAD2B)
   YBR015C_M9_misf → YBR015C_M9_misf_G1  (endoplasmic reticulum)

19193. YBR015C_M9_ER demanosylation_s_ERAD3A_sec_Mns1p_complex (YBR015C_ERAD3A_sec_Mns1p_complex)
   3 H2O + YBR015C_M9_misf_G1 → 3 D-mannose + YBR015C_M9_misf_G2  (endoplasmic reticulum)

19194. YBR015C_M9_ERNG_FL_NG_Htm1p_Pdi1P complex ER demanosylation (YBR015C_ERAD4A_sec_Mnl1p_Pdi1p_complex)
   3 H2O + YBR015C_M9_misf_G2 → 3 D-mannose + YBR015C_M9_misf_G3  (endoplasmic reticulum)

19195. YBR015C M9 GPImisfoldII (YBR015C_ERAD5B)
   YBR015C_M9_misf_G3 → YBR015C_M9_misf_G4  (endoplasmic reticulum)

19196. YBR015C_M9_Survaliancecplx formation of misfoled protein_Yos9p_Hrd3p_Hrd1p_Usa1p_Der1p (YBR015C_ERADL_sec_Cue1p_Ubc6p_Ubc7p_Yos9p_Hrd1p_Hrd3p_Der1p_Usa1p_complex)
   YBR015C_M9_misf_G4 → YBR015C_M9_misf_G5  (endoplasmic reticulum)

19197. YBR015C M9 cycle accumulation (YBR015C_cycle_accumulation)
   YBR015C_M9_misf → YBR015C_M9_misf2  (endoplasmic reticulum)

19198. YBR015C M9 cycle accumulation sec acc kar2p complex (YBR015C_cycle_accumulation_sec_acc_Kar2p_complex)
   150 H2O + 150 ATP + YBR015C_M9_misf2 → 150 H+ + 150 phosphate + 150 ADP + YBR015C_M9_misfolding_acc  (endoplasmic reticulum)

19199. YBR102C folding into c (YBR102C_folding_c)
   YBR102C_peptide → YBR102C_folding  (cytoplasm)

19200. YBR102C Misfolding (YBR102C_misfold_c)
   YBR102C_folding → YBR102C_misfolding  (cytoplasm)

19201. YBR102C Misfolding (YBR102C_degradation_misfolding_c)
   YBR102C_misfolding → YBR102C_subunit  (cytoplasm)

19202. r_YBR102C_subunit_degradation
   978 H2O + 978 ATP + YBR102C_subunit → 978 H+ + 978 phosphate + 46 L-glutamate + 21 L-methionine + 34 L-alanine + 37 L-glutamine + 978 ADP + 53 L-aspartate + 22 L-glycine + 43 L-arginine + 66 L-asparagine + 81 L-serine + 6 L-cysteine + 11 L-histidine + 45 L-isoleucine + 31 L-proline + 38 L-threonine + 4 L-tryptophan + 12 L-tyrosine + 83 L-leucine + 58 L-lysine + 27 L-phenylalanine + 36 L-valine  (cytoplasm)

19203. YBR170C_Post_translation_PSTA_sec_RAC_complex
   YBR170C_peptide → YBR170C_translocate_1  (cytoplasm)

19204. YBR170C_Post_translation_PSTA_sec_Ssa1_Ydj1_Snl1_complex
   H2O + ATP + YBR170C_translocate_1 → H+ + phosphate + ADP + YBR170C_translocate_2  (cytoplasm)

19205. YBR170C_Post_translation_PSTA_sec_SEC61SEC63C_complex
   YBR170C_translocate_2 → YBR170C_translocate_3  (cytoplasm)

19206. YBR171W signal peptide recognition (YBR171W_co_translation_TC_sec_SRPC_complex)
   YBR171W_peptide → YBR171W_translocate_1  (cytoplasm)

19207. YBR171W signal peptide recognition (YBR171W_co_translation_TC_sec_SRC_complex)
   YBR171W_translocate_1 → YBR171W_translocate_2  (cytoplasm)

19208. Biding of YBR171W-SRPC-SRC to the translocator SEC61C SRCPC and SRC dissociation (YBR171W_co_translation_TC_sec_SEC61C_complex)
   2 H2O + 2 GTP + YBR171W_translocate_2 → H+ + 2 phosphate + 2 GDP + YBR171W_translocate_3  (cytoplasm)

19209. Biding of YBR171W-SRPC-SRC to the translocator SEC61C alternative SRCPC and SRC dissociation (YBR171W_co_translation_TC_sec_SSH1C_complex)
   2 H2O + 2 GTP + YBR171W_translocate_2 → H+ + 2 phosphate + 2 GDP + YBR171W_translocate_3  (cytoplasm)

19210. YBR171W_ERNG_NG_OSTC_complex ER N-glycosylation (YBR171W_ERNG_NG_sec_OSTC_complex)
   2 Glucose(3)Mannose(9)GlucoseNAc(2)-PP-dolichol + YBR171W → 2 dolichyl phosphate + YBR171W_G3M9  (endoplasmic reticulum)

19211. YBR171W_ERNG_FLI_NG_Cwh41p_complex ER Glycan trimming I (YBR171W_ERNG_FLI_NG_sec_Cwh41p_complex)
   2 H2O + YBR171W_G3M9 → 2 D-glucose + YBR171W_G2M9  (endoplasmic reticulum)

19212. YBR171W_ERNG_FLII_NG_Rot2p_complex ER Glycan trimming II (YBR171W_ERNG_FLII_NG_sec_Rot2p_complex)
   2 H2O + YBR171W_G2M9 → 2 D-glucose + YBR171W_G1M9  (endoplasmic reticulum)

19213. YBR171W_ERNG_FLIII_NG_Rot2p_complex ER Glycan trimming III (YBR171W_ERNG_FLIII_NG_sec_Rot2p_complex)
   2 H2O + YBR171W_G1M9 → 2 D-glucose + YBR171W_M9  (endoplasmic reticulum)

19214. YBR171W_ERNG_FLIV_NG_Mns1p_complex ER demanosylation I (YBR171W_ERNG_FLIV_NG_sec_Mns1p_complex)
   2 H2O + YBR171W_M9 → 2 D-mannose + YBR171W_M8  (endoplasmic reticulum)

19215. YBR171W_M8_COPII_TransM_ERGL1B_sec_Sec12p_Sar1p_Sec23p_Sec24p_Bet1p_Bos1p_complex Pre budding complex forming for soluble proteins (YBR171W_COPII_TransM_ERGL1B_sec_Sec12p_Sar1p_Sec23p_Sec24p_Bet1p_Bos1p_complex)
   H2O + GTP + YBR171W_M8 → H+ + phosphate + GDP + YBR171W_M8_COP_coated  (endoplasmic reticulum)

19216. YBR171W M9 ERAD misfold sec Kar2p complex (YBR171W_misfold_ERAD_sec_Kar2p_complex)
   5 H2O + 5 ATP + YBR171W_M9 → 5 H+ + 5 phosphate + 5 ADP + YBR171W_M9_misf  (endoplasmic reticulum)

19217. YBR171W M9 ERAD2B (YBR171W_ERAD2B)
   YBR171W_M9_misf → YBR171W_M9_misf_G1  (endoplasmic reticulum)

19218. YBR171W_M9_ER demanosylation_s_ERAD3A_sec_Mns1p_complex (YBR171W_ERAD3A_sec_Mns1p_complex)
   2 H2O + YBR171W_M9_misf_G1 → 2 D-mannose + YBR171W_M9_misf_G2  (endoplasmic reticulum)

19219. YBR171W_M9_ERNG_FL_NG_Htm1p_Pdi1P complex ER demanosylation (YBR171W_ERAD4A_sec_Mnl1p_Pdi1p_complex)
   2 H2O + YBR171W_M9_misf_G2 → 2 D-mannose + YBR171W_M9_misf_G3  (endoplasmic reticulum)

19220. YBR171W M9 GPImisfoldII (YBR171W_ERAD5B)
   YBR171W_M9_misf_G3 → YBR171W_M9_misf_G4  (endoplasmic reticulum)

19221. YBR171W M9 sec Cue1p Ubc6p Ubc7p Hrd1p Hrd3p Der1p complex (YBR171W_ERADM_sec_Cue1p_Ubc6p_Ubc7p_Hrd1p_Hrd3p_Der1p_complex)
   YBR171W_M9_misf_G4 → YBR171W_M9_misf_G5  (endoplasmic reticulum)

19222. YBR171W M9 ERADM2 sec Cue1p Ubc6p Ubc7p Doa10p complex (YBR171W_ERADM2_sec_Cue1p_Ubc6p_Ubc7p_Doa10p_complex)
   YBR171W_M9_misf_G4 → YBR171W_M9_misf_G5  (endoplasmic reticulum)

19223. YBR171W M9 cycle accumulation (YBR171W_cycle_accumulation)
   YBR171W_M9_misf → YBR171W_M9_misf2  (endoplasmic reticulum)

19224. YBR171W M9 cycle accumulation sec acc kar2p complex (YBR171W_cycle_accumulation_sec_acc_Kar2p_complex)
   50 H2O + 50 ATP + YBR171W_M9_misf2 → 50 H+ + 50 phosphate + 50 ADP + YBR171W_M9_misfolding_acc  (endoplasmic reticulum)

19225. YBR201W signal peptide recognition (YBR201W_co_translation_TC_sec_SRPC_complex)
   YBR201W_peptide → YBR201W_translocate_1  (cytoplasm)

19226. YBR201W signal peptide recognition (YBR201W_co_translation_TC_sec_SRC_complex)
   YBR201W_translocate_1 → YBR201W_translocate_2  (cytoplasm)

19227. Biding of YBR201W-SRPC-SRC to the translocator SEC61C SRCPC and SRC dissociation (YBR201W_co_translation_TC_sec_SEC61C_complex)
   2 H2O + 2 GTP + YBR201W_translocate_2 → H+ + 2 phosphate + 2 GDP + YBR201W_translocate_3  (cytoplasm)

19228. Biding of YBR201W-SRPC-SRC to the translocator SEC61C alternative SRCPC and SRC dissociation (YBR201W_co_translation_TC_sec_SSH1C_complex)
   2 H2O + 2 GTP + YBR201W_translocate_2 → H+ + 2 phosphate + 2 GDP + YBR201W_translocate_3  (cytoplasm)

19229. YBR254C_Post_translation_PSTA_sec_RAC_complex
   YBR254C_peptide → YBR254C_translocate_1  (cytoplasm)

19230. YBR254C_Post_translation_PSTA_sec_Ssa1_Ydj1_Snl1_complex
   H2O + ATP + YBR254C_translocate_1 → H+ + phosphate + ADP + YBR254C_translocate_2  (cytoplasm)

19231. YBR254C_Post_translation_PSTA_sec_SEC61SEC63C_complex
   YBR254C_translocate_2 → YBR254C_translocate_3  (cytoplasm)

19232. YBR283C_Post_translation_PSTA_sec_RAC_complex
   YBR283C_peptide → YBR283C_translocate_1  (cytoplasm)

19233. YBR283C_Post_translation_PSTA_sec_Ssa1_Ydj1_Snl1_complex
   H2O + ATP + YBR283C_translocate_1 → H+ + phosphate + ADP + YBR283C_translocate_2  (cytoplasm)

19234. YBR283C_Post_translation_PSTA_sec_SEC61SEC63C_complex
   YBR283C_translocate_2 → YBR283C_translocate_3  (cytoplasm)

19235. YBR288C folding into c (YBR288C_folding_c)
   YBR288C_peptide → YBR288C_folding  (cytoplasm)

19236. YBR288C Misfolding (YBR288C_misfold_c)
   YBR288C_folding → YBR288C_misfolding  (cytoplasm)

19237. YBR288C Misfolding (YBR288C_degradation_misfolding_c)
   YBR288C_misfolding → YBR288C_subunit  (cytoplasm)

19238. r_YBR288C_subunit_degradation
   627 H2O + 627 ATP + YBR288C_subunit → 627 H+ + 627 phosphate + 27 L-glutamate + 8 L-methionine + 15 L-alanine + 25 L-glutamine + 627 ADP + 30 L-aspartate + 27 L-glycine + 17 L-arginine + 33 L-asparagine + 45 L-serine + 7 L-cysteine + 10 L-histidine + 36 L-isoleucine + 15 L-proline + 25 L-threonine + 4 L-tryptophan + 20 L-tyrosine + 50 L-leucine + 35 L-lysine + 22 L-phenylalanine + 33 L-valine  (cytoplasm)

19239. YCL001W_Post_translation_PSTA_sec_RAC_complex
   YCL001W_peptide → YCL001W_translocate_1  (cytoplasm)

19240. YCL001W_Post_translation_PSTA_sec_Ssa1_Ydj1_Snl1_complex
   H2O + ATP + YCL001W_translocate_1 → H+ + phosphate + ADP + YCL001W_translocate_2  (cytoplasm)

19241. YCL001W_Post_translation_PSTA_sec_SEC61SEC63C_complex
   YCL001W_translocate_2 → YCL001W_translocate_3  (cytoplasm)

19242. YCR017C signal peptide recognition (YCR017C_co_translation_TC_sec_SRPC_complex)
   YCR017C_peptide → YCR017C_translocate_1  (cytoplasm)

19243. YCR017C signal peptide recognition (YCR017C_co_translation_TC_sec_SRC_complex)
   YCR017C_translocate_1 → YCR017C_translocate_2  (cytoplasm)

19244. Biding of YCR017C-SRPC-SRC to the translocator SEC61C SRCPC and SRC dissociation (YCR017C_co_translation_TC_sec_SEC61C_complex)
   2 H2O + 2 GTP + YCR017C_translocate_2 → H+ + 2 phosphate + 2 GDP + YCR017C_translocate_3  (cytoplasm)

19245. Biding of YCR017C-SRPC-SRC to the translocator SEC61C alternative SRCPC and SRC dissociation (YCR017C_co_translation_TC_sec_SSH1C_complex)
   2 H2O + 2 GTP + YCR017C_translocate_2 → H+ + 2 phosphate + 2 GDP + YCR017C_translocate_3  (cytoplasm)

19246. YCR044C signal peptide recognition (YCR044C_co_translation_TC_sec_SRPC_complex)
   YCR044C_peptide → YCR044C_translocate_1  (cytoplasm)

19247. YCR044C signal peptide recognition (YCR044C_co_translation_TC_sec_SRC_complex)
   YCR044C_translocate_1 → YCR044C_translocate_2  (cytoplasm)

19248. Biding of YCR044C-SRPC-SRC to the translocator SEC61C SRCPC and SRC dissociation (YCR044C_co_translation_TC_sec_SEC61C_complex)
   2 H2O + 2 GTP + YCR044C_translocate_2 → H+ + 2 phosphate + 2 GDP + YCR044C_translocate_3  (cytoplasm)

19249. Biding of YCR044C-SRPC-SRC to the translocator SEC61C alternative SRCPC and SRC dissociation (YCR044C_co_translation_TC_sec_SSH1C_complex)
   2 H2O + 2 GTP + YCR044C_translocate_2 → H+ + 2 phosphate + 2 GDP + YCR044C_translocate_3  (cytoplasm)

19250. YCR067C signal peptide recognition (YCR067C_co_translation_TC_sec_SRPC_complex)
   YCR067C_peptide → YCR067C_translocate_1  (cytoplasm)

19251. YCR067C signal peptide recognition (YCR067C_co_translation_TC_sec_SRC_complex)
   YCR067C_translocate_1 → YCR067C_translocate_2  (cytoplasm)

19252. Biding of YCR067C-SRPC-SRC to the translocator SEC61C SRCPC and SRC dissociation (YCR067C_co_translation_TC_sec_SEC61C_complex)
   2 H2O + 2 GTP + YCR067C_translocate_2 → H+ + 2 phosphate + 2 GDP + YCR067C_translocate_3  (cytoplasm)

19253. Biding of YCR067C-SRPC-SRC to the translocator SEC61C alternative SRCPC and SRC dissociation (YCR067C_co_translation_TC_sec_SSH1C_complex)
   2 H2O + 2 GTP + YCR067C_translocate_2 → H+ + 2 phosphate + 2 GDP + YCR067C_translocate_3  (cytoplasm)

19254. YCR067C_ERNG_NG_OSTC_complex ER N-glycosylation (YCR067C_ERNG_NG_sec_OSTC_complex)
   3 Glucose(3)Mannose(9)GlucoseNAc(2)-PP-dolichol + YCR067C → 3 dolichyl phosphate + YCR067C_G3M9  (endoplasmic reticulum)

19255. YCR067C_ERNG_FLI_NG_Cwh41p_complex ER Glycan trimming I (YCR067C_ERNG_FLI_NG_sec_Cwh41p_complex)
   3 H2O + YCR067C_G3M9 → 3 D-glucose + YCR067C_G2M9  (endoplasmic reticulum)

19256. YCR067C_ERNG_FLII_NG_Rot2p_complex ER Glycan trimming II (YCR067C_ERNG_FLII_NG_sec_Rot2p_complex)
   3 H2O + YCR067C_G2M9 → 3 D-glucose + YCR067C_G1M9  (endoplasmic reticulum)

19257. YCR067C_ERNG_FLIII_NG_Rot2p_complex ER Glycan trimming III (YCR067C_ERNG_FLIII_NG_sec_Rot2p_complex)
   3 H2O + YCR067C_G1M9 → 3 D-glucose + YCR067C_M9  (endoplasmic reticulum)

19258. YCR067C_ERNG_FLIV_NG_Mns1p_complex ER demanosylation I (YCR067C_ERNG_FLIV_NG_sec_Mns1p_complex)
   3 H2O + YCR067C_M9 → 3 D-mannose + YCR067C_M8  (endoplasmic reticulum)

19259. YCR067C_M8_COPII_TransM_ERGL1B_sec_Sec12p_Sar1p_Sec23p_Sec24p_Bet1p_Bos1p_complex Pre budding complex forming for soluble proteins (YCR067C_COPII_TransM_ERGL1B_sec_Sec12p_Sar1p_Sec23p_Sec24p_Bet1p_Bos1p_complex)
   H2O + GTP + YCR067C_M8 → H+ + phosphate + GDP + YCR067C_M8_COP_coated  (endoplasmic reticulum)

19260. YCR067C M9 ERAD misfold sec Kar2p complex (YCR067C_misfold_ERAD_sec_Kar2p_complex)
   27 H2O + 27 ATP + YCR067C_M9 → 27 H+ + 27 phosphate + 27 ADP + YCR067C_M9_misf  (endoplasmic reticulum)

19261. YCR067C M9 ERAD2B (YCR067C_ERAD2B)
   YCR067C_M9_misf → YCR067C_M9_misf_G1  (endoplasmic reticulum)

19262. YCR067C_M9_ER demanosylation_s_ERAD3A_sec_Mns1p_complex (YCR067C_ERAD3A_sec_Mns1p_complex)
   3 H2O + YCR067C_M9_misf_G1 → 3 D-mannose + YCR067C_M9_misf_G2  (endoplasmic reticulum)

19263. YCR067C_M9_ERNG_FL_NG_Htm1p_Pdi1P complex ER demanosylation (YCR067C_ERAD4A_sec_Mnl1p_Pdi1p_complex)
   3 H2O + YCR067C_M9_misf_G2 → 3 D-mannose + YCR067C_M9_misf_G3  (endoplasmic reticulum)

19264. YCR067C M9 GPImisfoldII (YCR067C_ERAD5B)
   YCR067C_M9_misf_G3 → YCR067C_M9_misf_G4  (endoplasmic reticulum)

19265. YCR067C M9 sec Cue1p Ubc6p Ubc7p Hrd1p Hrd3p Der1p complex (YCR067C_ERADM_sec_Cue1p_Ubc6p_Ubc7p_Hrd1p_Hrd3p_Der1p_complex)
   YCR067C_M9_misf_G4 → YCR067C_M9_misf_G5  (endoplasmic reticulum)

19266. YCR067C M9 ERADM2 sec Cue1p Ubc6p Ubc7p Doa10p complex (YCR067C_ERADM2_sec_Cue1p_Ubc6p_Ubc7p_Doa10p_complex)
   YCR067C_M9_misf_G4 → YCR067C_M9_misf_G5  (endoplasmic reticulum)